Valine, leucine and isoleucine degradation in an organism or community that the file does not name
Subsystem of iJV803_M_album_BG8_GEM_R_full_version_updated (bgreen0202/Biol499), a genome-scale metabolic model of an organism or community that the file does not name. It holds 6 reactions and 3 genes.
The model file names no subsystems; reactions are grouped by the subsystem or pathway that their identifiers have in BiGG, VMH, KEGG or MetaCyc, so a group may be only a fragment of its pathway.

1. (2S,3S)-3-hydroxy-2-methylbutanoyl-CoA:NAD+ oxidoreductase, EC 1.1.1.178, 1.1.1.35
   NAD-c + 2-methyl-3-hydroxy-butyryl-CoA-c <=> H-e + NADH-c + 2-Methylacetoacetyl-CoA-c  (cytosol)
   Genes: (Malb_1471 and Malb_1471) or Malb_1471

2. Propanoyl-CoA:acetyl-CoA C-acyltransferase, EC 2.3.1.16, 2.3.1.9
   Acetyl-CoA-c + Propionyl-CoA-c <=> CoA-c + 2-Methylacetoacetyl-CoA-c  (cytosol)
   Genes: Malb_1489

3. L-Isoleucine:2-oxoglutarate aminotransferase, EC 2.6.1.42
   2-Oxoglutarate-c + L-Isoleucine-e <=> L-Glutamate-c + 3MOP-c  (cytosol)
   Genes: Malb_3056

4. L-Valine:2-oxoglutarate aminotransferase, EC 2.6.1.42, 2.6.1.6
   2-Oxoglutarate-c + L-Valine-e <=> L-Glutamate-c + 3-Methyl-2-oxobutanoate-c  (cytosol)
   Genes: Malb_3056

5. L-Leucine:2-oxoglutarate aminotransferase, EC 2.6.1.42, 2.6.1.6, 2.6.1.67
   2-Oxoglutarate-c + L-Leucine-c <=> L-Glutamate-c + 4MOP-c  (cytosol)
   Genes: Malb_3056

6. (2S,3S)-3-Hydroxy-2-methylbutanoyl-CoA hydro-liase, EC 4.2.1.17
   2-methyl-3-hydroxy-butyryl-CoA-c <=> H2O-e + Tiglyl-CoA-c  (cytosol)
   Genes: Malb_1471

Genes: Malb_1471, Malb_3056, Malb_1489